Phosphatidylcholine Biosynthesis PC(18:1(11Z)/15:0) (SMP0130975)

Organism: Mus musculus
Category: Metabolite Pathway / Metabolic

Reactions among these elements
1. Ethanolamine + Adenosine triphosphate => O-Phosphoethanolamine + Adenosine diphosphate + Hydrogen Ion; catalyst: Choline/ethanolamine kinase (Chka)
2. Cytidine triphosphate + O-Phosphoethanolamine => Pyrophosphate + CDP-ethanolamine; catalyst: Ethanolamine-phosphate cytidylyltransferase (Pcyt2)
3. CDP-ethanolamine + DG(18:1(11Z)/15:0/0:0) => Cytidine monophosphate + PE(18:1(11Z)/15:0); catalyst: Choline/ethanolaminephosphotransferase
4. S-Adenosylmethionine + PE(18:1(11Z)/15:0) => S-Adenosylhomocysteine + PE-NMe(18:1(11Z)/15:0); catalyst: Phosphatidylethanolamine N-methyltransferase
5. PE-NMe(18:1(11Z)/15:0) + S-Adenosylmethionine => PE-NMe2(18:1(11Z)/15:0) + S-Adenosylhomocysteine; catalyst: Phosphatidylethanolamine N-methyltransferase
6. S-Adenosylmethionine + PE-NMe2(18:1(11Z)/15:0) => S-Adenosylhomocysteine + PC(18:1(11Z)/15:0); catalyst: Phosphatidylethanolamine N-methyltransferase
7. Choline + Adenosine triphosphate => Phosphorylcholine + Adenosine diphosphate; catalyst: Choline/ethanolamine kinase (Chka)
8. Phosphorylcholine + Cytidine triphosphate + Hydrogen Ion => CDP-Choline + Pyrophosphate; catalyst: Choline-phosphate cytidylyltransferase (Pcyt1a)
9. CDP-Choline + DG(18:1(11Z)/15:0/0:0) => Cytidine monophosphate + Hydrogen Ion + PC(18:1(11Z)/15:0); catalyst: Choline/ethanolaminephosphotransferase
10. PS(18:1(11Z)/15:0) => PE(18:1(11Z)/15:0) + Carbon dioxide; catalyst: Phosphatidylserine decarboxylase

Proteins
Ethanolamine-phosphate cytidylyltransferase (Pcyt2, Q922E4); Phosphatidylethanolamine N-methyltransferase (Pemt, Q61907); Phosphatidylethanolamine N-methyltransferase (Pemt, Q8R0I1); Choline-phosphate cytidylyltransferase; Choline/ethanolamine kinase; Choline/EthanolaminePhosphoTransferase

Genes in the diagram
Chka, Cept1

Metabolites
Adenosine diphosphate; Adenosine triphosphate; Carbon dioxide; CDP-Choline; CDP-ethanolamine; Choline; Cytidine monophosphate; Cytidine triphosphate; DG(18:1(11Z)/15:0/0:0); Ethanolamine; Hydrogen Ion; O-Phosphoethanolamine; PC(18:1(11Z)/15:0); PE(18:1(11Z)/15:0); PE-NMe(18:1(11Z)/15:0); PE-NMe2(18:1(11Z)/15:0); Phosphorylcholine; PS(18:1(11Z)/15:0); Pyrophosphate; S-Adenosylhomocysteine; S-Adenosylmethionine

Summary
Phosphatidylcholines (PC) are a class of phospholipids that incorporate a phosphocholine headgroup into a diacylglycerol backbone. They are the most abundant phospholipid in eukaryotic cell membranes and has both structural and signalling roles. In eukaryotes, there exist two phosphatidylcholine biosynthesis pathways: the Kennedy pathway and the methylation pathway. The Kennedy pathway begins with the direct phosphorylation of free choline into phosphocholine followed by conversion into CDP-choline and subsequently phosphatidylcholine. It is the major synthesis route in animals. The methylation pathway involves the 3 successive methylations of phosphatidylethanolamine to form phosphatidylcholine. The first reaction of the Kennedy pathway involves the cytosol-localized enzyme choline/ethanolamine kinase catalyzing the conversion of choline into phosphocholine. Second, choline-phosphate cytidylyltransferase, localized to the endoplasmic reticulum membrane, catalyzes the conversion of phosphocholine to CDP-choline. Last, choline/ethanolaminephosphotransferase catalyzes phosphatidylcholine biosynthesis from CDP-choline. It requires either magnesium or manganese ions as cofactors. A parallel Kennedy pathway forms phosphatidylethanolamine from ethanolamine - the only difference being a different enzyme, ethanolamine-phosphate cytidylyltransferase, catalyzing the second step. Phosphatidylethanolamine is also synthesized from phosphatidylserine in the mitochondrial membrane by phosphatidylserine decarboxylase. Phosphatidylethanolamine funnels into the methylation pathway in which phosphatidylethanolamine N-methyltransferase (PEMT) then catalyzes three sequential N-methylation steps to convert phosphatidylethanolamine to phosphatidylcholine. PEMT uses S-adenosyl-L-methionine as a methyl donor.

References
PMID 8307580, PMID 7918629, PMID 9148929, PMID 15489334, PMID 21183079, PMID 9714798, PMID 10706593, PMID 19468303